One subsystem of AGORA2 Streptococcus mutans TCI 219, a genome-scale metabolic model of Streptococcus mutans TCI 219, version 2.01: 5 reactions and 8 genes.

reaction | equation | compartment | EC | gene rule | PMID
Thiamine-Triphosphatase | H2O + thiamine(1+) triphosphate(4-) → H+ + phosphate + Thiamine diphosphate | cytosol | 3.6.1.28 | WP_002265591.1 | -
thiazole phosphate synthesis | ATP + L-cysteine + 1-deoxy-D-xylulose 5-phosphate + L-tyrosine → 4-Hydroxy-benzyl alcohol + 4-Methyl-5-(2-phosphoethyl)-thiazole + L-alanine + AMP + CO2 + H2O + H+ + Diphosphate | cytosol | - | unknown genes and (KA5_RS0104600 or WP_002262745.1) and unknown genes | -
Thiamin Pyrophosphokinase (Ec 2.7.6.2) | ATP + Thiamin → AMP + H+ + Thiamine diphosphate | cytosol | 2.7.6.2 | KA5_RS0101465 | -
thiaminase | H2O + Thiamin → 4-Amino-5-hydroxymethyl-2-methylpyrimidine + 4-Methyl-5-(2-hydroxyethyl)-thiazole + H+ | cytosol | 3.5.99.2 | KA5_RS0102765 or WP_019314611.1 | -
thiamine-phosphate kinase | ATP + Thiamin monophosphate → ADP + Thiamine diphosphate | cytosol | 2.7.4.16 | WP_002263657.1 or KA5_RS0104040 | -

Genes: WP_002265591.1, KA5_RS0104600, WP_002262745.1, KA5_RS0101465, KA5_RS0102765, WP_019314611.1, WP_002263657.1, KA5_RS0104040

Subsystem: Thiamine metabolism